A KEGG organism pathway
Organism: Streptococcus pyogenes Manfredo (serotype M5) (Prokaryotes > Bacteria > Bacilli > Streptococcus)
Derived from the reference map by orthology, which does not show that the pathway is active here.

Reactions:
- 3-Methyl-2-oxobutanoic acid => L-Valine. L-Valine + 2-Oxoglutarate <=> 3-Methyl-2-oxobutanoic acid + L-Glutamate (R01214, EC 2.6.1.42). Catalysed by branched-chain amino acid aminotransferase: SpyM51094.
- (S)-3-Methyl-2-oxopentanoic acid => L-Isoleucine. L-Isoleucine + 2-Oxoglutarate <=> (S)-3-Methyl-2-oxopentanoic acid + L-Glutamate (R02199, EC 2.6.1.42). Catalysed by branched-chain amino acid aminotransferase: SpyM51094.
- 3-Methyl-2-oxobutanoic acid <=> L-Valine. L-Valine + Pyruvate <=> 3-Methyl-2-oxobutanoic acid + L-Alanine (R01215, EC 2.6.1.66). Catalysed by alanine-synthesizing transaminase: SpyM50332.
- L-Leucine <=> 4-Methyl-2-oxopentanoate. L-Leucine + 2-Oxoglutarate <=> 4-Methyl-2-oxopentanoate + L-Glutamate (R01090, EC 2.6.1.42). Catalysed by branched-chain amino acid aminotransferase: SpyM51094.

Name of this pathway: Valine, leucine and isoleucine biosynthesis - Streptococcus pyogenes Manfredo (serotype M5)
KEGG pathway spf00290
Class: Metabolism > Amino acid metabolism
